P1_D1 (Mvgnu/glyclact): Secondary transporters
Organism: an organism or community that the file does not name
3 reactions and 2 genes.
The model file names no subsystems; reactions are grouped by the subsystem or pathway that their identifiers have in BiGG, VMH, KEGG or MetaCyc, so a group may be only a fragment of its pathway.

1. ABG4t2
   4-aminobenzoate-glutamate [extracellular space] + H+ [extracellular space] => 4-aminobenzoate-glutamate [cytosol] + H+ [cytosol]
   Genes: LEKOLBFH_02905

2. Chorismate transport inout via proton symport
   Chorismate [extracellular space] + H+ [extracellular space] => Chorismate [cytosol] + H+ [cytosol]

3. D sorbitol transport in via proton symport
   H+ [extracellular space] + D-Sorbitol [extracellular space] => H+ [cytosol] + D-Sorbitol [cytosol]
   Genes: LEKOLBFH_03113

Genes: LEKOLBFH_02905, LEKOLBFH_03113